A KEGG organism pathway
Organism: Pectobacterium carotovorum subsp. carotovorum PC1 (Prokaryotes > Bacteria > Enterobacteria > Pectobacterium)
Projected from a reference pathway through KEGG orthologs, so not all of it need apply to this organism.

[Reactions]
- Palmitoyl-CoA => Hexadecanoic acid. Palmitoyl-CoA + H2O <=> CoA + Hexadecanoic acid (R01274, EC 3.1.2.2, 3.1.2.20, 3.1.2.-). Catalysed by acyl-CoA thioesterase I: PC1_1122; acyl-CoA thioesterase II: PC1_1062; acyl-CoA thioesterase: PC1_1996.

Name of this pathway: Biosynthesis of unsaturated fatty acids - Pectobacterium carotovorum subsp. carotovorum PC1
KEGG pathway pct01040
Class: Metabolism > Lipid metabolism
